AGORA2 Lactobacillus iners SPIN 1401G: genome-scale metabolic model of Lactobacillus iners SPIN 1401G (version 2.01)
AGORA2 reconstructs the metabolism of human-associated microbes: drafts from KBase/ModelSEED refined with the DEMETER pipeline (Heinken et al. 2023, PMID 36658342).

The model has 944 reactions, 999 metabolites and 557 genes. Metabolites by compartment: cytoplasm 863, extracellular 136.
Reactions are grouped by the subsystem they have in other AGORA2 strains.

Subsystems (reactions, genes):
- Exchange/demand reaction: 146, 118
- Transport, extracellular: 118, 77
- Glycerophospholipid metabolism: 113, 35
- Cell wall biosynthesis: 59, 32
- Nucleotide interconversion: 54, 39
- Fatty acid synthesis: 49, 0
- Folate metabolism: 20, 19
- Glycolysis/gluconeogenesis: 20, 30
- O-glycan degradation: 19, 1
- Peptide metabolism: 18, 2
- Xenobiotics metabolism: 16, 12
- Fructose and mannose metabolism: 14, 18
- Pentose phosphate pathway: 14, 22
- Aminosugar metabolism: 12, 13
- Ubiquinone and other terpenoid-quinone biosynthesis: 12, 0
- Flavonoid, isoflavonoid, and polyphenol metabolism: 12, 12
- Miscellaneous: 11, 11
- Pyrimidine synthesis: 11, 17
- NAD metabolism: 11, 12
- Galactose metabolism: 10, 11
- Fatty acid oxidation: 9, 5
- Pyruvate metabolism: 9, 16
- CoA synthesis: 8, 6
- Respiration: 8, 10
- Arginine and proline metabolism: 7, 6
- Vitamin B12 metabolism: 7, 1
- Alanine and aspartate metabolism: 7, 6
- Pentose and glucuronate interconversions: 7, 10
- Pyrimidine catabolism: 7, 8
- Starch and sucrose metabolism: 7, 12
- Purine catabolism: 6, 10
- Vitamin B2 metabolism: 6, 9
- Squalene and cholesterol synthesis: 6, 11
- Propanoate metabolism: 5, 12
- Methionine and cysteine metabolism: 5, 10
- Valine, leucine, and isoleucine metabolism: 5, 2
- Thiamine metabolism: 5, 11
- Nucleotide salvage pathway: 4, 8
- Citric acid cycle: 4, 2
- Glutamate metabolism: 4, 4
- Terpenoid backbone biosynthesis: 4, 1
- Vitamin A metabolism: 4, 4
- Vitamin B6 metabolism: 4, 2
- Tyrosine metabolism: 3, 3
- Purine synthesis: 3, 3
- Nucleotide sugar metabolism: 3, 6
- Bile acid metabolism: 3, 2
- Phenylalanine metabolism: 3, 2
- Cholesterol metabolism: 3, 2
- Sulfur metabolism: 3, 8
- Zeatin biosynthesis: 2, 2
- Glutathione metabolism: 2, 3
- N-glycan degradation: 2, 1
- Biotin metabolism: 2, 1
- Atrazine degradation: 2, 2
- Beta-alanine metabolism: 2, 3
- Plant polysaccharide degradation: 2, 3
- Glyoxylate and dicarboxylate metabolism: 2, 3
- Histone phosphorylation: 2, 6
- Unassigned: 2, 4
- Others: 2, 5
- Transport: 1, 0
- Aminobenzoate degradation: 1, 1
- Tryptophan metabolism: 1, 2
- Glycine, serine, alanine, and threonine metabolism: 1, 1
- Heme synthesis: 1, 1
- Drug metabolism: 1, 1
- Urea cycle: 1, 0
- tRNA Charging: 1, 1
- Tetrahydrobiopterin metabolism: 1, 1
- Sphingolipid metabolism: 1, 1
- Inositol phosphate metabolism: 1, 1
- Biosynthesis of siderophore group nonribosomal peptides: 1, 1
- Lipopolysaccharide biosynthesis: 1, 2
- Ascorbate and aldarate metabolism: 1, 1
- C5-branched dibasic acid metabolism: 1, 2
- Primary amine metabolism: 1, 1
- Histidine metabolism: 1, 1
- Cyanoamino acid metabolism: 1, 2
- Oxidative phosphorylation: 1, 2
- Selenoamino acid metabolism: 1, 1
- ROS detoxification: 1, 1
- CoA catabolism: 1, 1
- Bile acid synthesis: 1, 1
- Reactions with no subsystem: 1, 0